putrescine degradation I in an organism or community that the file does not name
Subsystem of MAG4 (Sahak212/metabolic_models), a genome-scale metabolic model of an organism or community that the file does not name. It holds 4 reactions and 3 genes.

reaction | equation | compartment | EC | gene rule | PMID
3-aminopropanal:NAD+ oxidoreductase | 2 H+ + NADH + beta-Alanine <-> H2O + NAD + 3-Aminopropanal | cytosol | 1.2.1.3, 1.1.1.70 | contig_2_268460_271009 | -
putrescine:2-oxoglutarate aminotransferase | 2-Oxoglutarate + Putrescine -> L-Glutamate + 4-Aminobutanal | cytosol | 2.6.1.82 | contig_4_288_1445 or contig_6_7317_6166 | -
4-aminobutanal:NAD+ 1-oxidoreductase | H2O + NAD + 4-Aminobutanal -> 2 H+ + NADH + GABA | cytosol | 1.2.1.3, 1.1.1.70 | contig_2_268460_271009 | -
rxn05118 | 4-Aminobutanal <-> H2O + 1-Pyrroline | cytosol | 2.6.1.82 | contig_4_288_1445 or contig_6_7317_6166 | -